AGORA2 Lactobacillus salivarius NIAS840: Purine synthesis
Organism: Lactobacillus salivarius NIAS840
11 reactions and 14 genes.
Reactions are grouped by the subsystem they have in other AGORA2 strains.

1. adenylsuccinate lyase (ADSL1r), EC 4.3.2.2
   N6-(1,2-Dicarboxyethyl)-AMP <=> AMP + Fumarate  (cytoplasm)
   Genes: NIAS840_RS04950 or WP_003705914.1 or NIAS840_RS04950 or WP_003705914.1
   Rhea 16856; KEGG R01083; MetaNetX MNXR95493

2. adenylosuccinate lyase (ADSL2r), EC 4.3.2.2
   (S)-2-[5-Amino-1-(5-phospho-D-ribosyl)imidazole-4-carboxamido]succinate <=> 5-Amino-1-(5-Phospho-D-ribosyl)imidazole-4-carboxamide + Fumarate  (cytoplasm)
   Genes: NIAS840_RS04950 or WP_003705914.1 or NIAS840_RS04950 or WP_003705914.1
   MetaNetX MNXR95494

3. Phosphoribosylaminoimidazolecarboxamide Formyltransferase (AICART), EC 2.1.2.3
   10-Formyltetrahydrofolate + 5-Amino-1-(5-Phospho-D-ribosyl)imidazole-4-carboxamide <=> 5-Formamido-1-(5-phospho-D-ribosyl)imidazole-4-carboxamide + 5,6,7,8-Tetrahydrofolate  (cytoplasm)
   Genes: 1029822.3.1119_12.peg
   Rhea 22195; KEGG R04560; MetaNetX MNXR95639

4. IMP Cyclohydrolase (IMPC), EC 2.1.2.3, 3.5.4.10
   Water + IMP <=> 5-Formamido-1-(5-phospho-D-ribosyl)imidazole-4-carboxamide  (cytoplasm)
   Genes: 1029822.3.1119_12.peg
   Rhea 18448; KEGG R01127; MetaNetX MNXR100783

5. Glutamine Phosphoribosyldiphosphate Amidotransferase (GLUPRT), EC 2.4.2.14
   L-glutamine + Water + 5-Phospho-alpha-D-ribose 1-diphosphate => L-glutamate + Diphosphate + 5-Phospho-beta-D-ribosylamine  (cytoplasm)
   Genes: 1029822.3.1116.peg
   Rhea 14908; KEGG R01072; MetaNetX MNXR100287

6. phosphoribosylglycinamide synthetase (PRAGS), EC 6.3.4.13
   ATP + Glycine + 5-Phospho-beta-D-ribosylamine => ADP + N1-(5-Phospho-D-ribosyl)glycinamide + proton + hydrogenphosphate  (cytoplasm)
   Genes: 1029822.3.1120.peg
   MetaNetX MNXR69784

7. phosphoribosylglycinamide formyltransferase, irreversible (GARFTi), EC 2.1.2.2
   10-Formyltetrahydrofolate + N1-(5-Phospho-D-ribosyl)glycinamide => N2-Formyl-N1-(5-phospho-D-ribosyl)glycinamide + proton + 5,6,7,8-Tetrahydrofolate  (cytoplasm)
   Genes: 1029822.3.1118_3.peg
   MetaNetX MNXR2551

8. Phosphoribosylformylglycinamidine Synthase (PRFGS), EC 6.3.5.3
   ATP + N2-Formyl-N1-(5-phospho-D-ribosyl)glycinamide + L-glutamine + Water => ADP + 2-(Formamido)-N1-(5-phospho-D-ribosyl)acetamidine + L-glutamate + proton + hydrogenphosphate  (cytoplasm)
   Genes: 1029822.3.1113_7.peg or 1029822.3.1114_6.peg or 1029822.3.1115_5.peg
   MetaNetX MNXR103165

9. phosphoribosylaminoimidazole synthase (PRAIS), EC 6.3.3.1
   ATP + 2-(Formamido)-N1-(5-phospho-D-ribosyl)acetamidine => ADP + 5-amino-1-(5-phospho-D-ribosyl)imidazole + 2 proton + hydrogenphosphate  (cytoplasm)
   Genes: 1029822.3.1117_8.peg
   MetaNetX MNXR103157

10. Phosphoribosylaminoimidazole carboxylase (AIRC4), EC 4.1.1.21
   5-amino-1-(5-phospho-D-ribosyl)imidazole + ATP + Bicarbonate => 5-amino-1-(5-phospho-D-ribosyl)imidazole-4-carboxylate + ADP + proton + hydrogenphosphate  (cytoplasm)
   Genes: 1029822.3.343_9.peg or 1029822.3.919_22.peg or 1029822.3.920_9.peg
   MetaNetX MNXR79878

11. phosphoribosylaminoimidazolesuccinocarboxamide synthase (PRASCSi), EC 6.3.2.6
   5-amino-1-(5-phospho-D-ribosyl)imidazole-4-carboxylate + L-aspartate + ATP => (S)-2-[5-Amino-1-(5-phospho-D-ribosyl)imidazole-4-carboxamido]succinate + ADP + proton + hydrogenphosphate  (cytoplasm)
   Genes: 1029822.3.1112_10.peg
   MetaNetX MNXR103158